Taurine and hypotaurine metabolism in Alcaligenes faecalis
Subsystem of KBase model GCF_000967305.2, a genome-scale metabolic model of Alcaligenes faecalis. It holds 3 reactions and 5 genes.
The model file names no subsystems; reactions are grouped by the subsystem or pathway that their identifiers have in BiGG, VMH, KEGG or MetaCyc, so a group may be only a fragment of its pathway.

1. ATP:acetate phosphotransferase (rxn00225_c0), EC 2.7.2.1, 2.7.2.15
   ATP + Acetate <=> ADP + Acetylphosphate  (cytosol)
   Genes: UZ73_RS14960

2. acetyl-CoA:phosphate acetyltransferase (rxn00173_c0), EC 2.3.1.8
   Phosphate + Acetyl-CoA <=> CoA + Acetylphosphate  (cytosol)
   Genes: UZ73_RS14955 and pta

3. Taurine, 2-oxoglutarate:O2 oxidoreductase (sulfite-forming) (rxn03630_c0), EC 1.14.11.17
   O2 + 2-Oxoglutarate + Taurine => CO2 + Succinate + Sulfite + Aminoacetaldehyde  (cytosol)
   Genes: UZ73_RS02685 and UZ73_RS10575

Genes: UZ73_RS14960, UZ73_RS14955, pta, UZ73_RS02685, UZ73_RS10575